One subsystem of MCF7_Zielinski_2017_core_trimmed (MathCancer/PhysiCell), a genome-scale metabolic model of Homo sapiens: 7 reactions and 16 genes.
The model file names no subsystems; reactions are grouped by the subsystem or pathway that their identifiers have in BiGG, VMH, KEGG or MetaCyc, so a group may be only a fragment of its pathway.

- D-Glucose [extracellular space] <-> D-Glucose [cytosol]. glucose transport (uniport), encoded by SLC2A7 or SLC2A8 or SLC2A9 or SLC2A9 or SLC2A10 or SLC2A11 or SLC2A12 or SLC2A2 or SLC2A1 or SLC2A3 or SLC2A4 or SLC2A6 or SLC2A14.
- Ornithine [extracellular space] <-> Ornithine [cytosol]. ornithine transport via diffusion (extracellular to cytosol), encoded by SLC7A1 or SLC7A2 or SLC7A3.
- Ammonium [cytosol] <-> Ammonium [mitochondrion]. r0838, encoded by HIBCH.
- L-Malate [extracellular space] <-> L-Malate [cytosol]. MAL Lte, no gene assigned.
- L-2-Amino-3-oxobutanoate [cytosol] <-> L-2-Amino-3-oxobutanoate [mitochondrion]. 2AOBUTtm, no gene assigned.
- potassium [cytosol] -> potassium [extracellular space]. Kt, no gene assigned.
- R group 1 Coenzyme A homo sapiens [cytosol] <-> R group 1 Coenzyme A homo sapiens [endoplasmic reticulum]. R1coa_hs_ter, no gene assigned.

Genes: SLC2A7, SLC2A8, SLC2A9, SLC2A10, SLC2A11, SLC2A12, SLC2A2, SLC2A1, SLC2A3, SLC2A4, SLC2A6, SLC2A14, SLC7A1, SLC7A2, SLC7A3, HIBCH

Subsystem: Transport